Cardiolipin Biosynthesis CL(i-12:0/i-18:0/i-18:0/18:2(9Z,11Z)) (SMP0053217, PW054125)

Organism: Homo sapiens
Category: Disease

Description
Cardiolipin (CL) is an important component of the inner mitochondrial membrane where it constitutes about 20% of the total lipid composition. It is essential for the optimal function of numerous enzymes that are involved in mitochondrial energy metabolism. (Wikipedia) Cardiolipin biosynthesis occurs mainly in the mitochondria, but there also exists an alternative synthesis route for CDP-diacylglycerol that takes place in the endoplasmic reticulum. This second route may supplement this pathway. All membrane-localized enzymes are coloured dark green in the image. First, dihydroxyacetone phosphate (or glycerone phosphate) from glycolysis is used by the cytosolic enzyme glycerol-3-phosphate dehydrogenase [NAD(+)] to synthesize sn-glycerol 3-phosphate. Second, the mitochondrial outer membrane enzyme glycerol-3-phosphate acyltransferase esterifies an acyl-group to the sn-1 position of sn-glycerol 3-phosphate to form 1-acyl-sn-glycerol 3-phosphate (lysophosphatidic acid or LPA). Third, the enzyme 1-acyl-sn-glycerol-3-phosphate acyltransferase converts LPA into phosphatidic acid (PA or 1,2-diacyl-sn-glycerol 3-phosphate) by esterifying an acyl-group to the sn-2 position of the glycerol backbone. PA is then transferred to the inner mitochondrial membrane to continue cardiolipin synthesis. Fourth, magnesium-dependent phosphatidate cytidylyltransferase catalyzes the conversion of PA into CDP-diacylglycerol. Fifth, CDP-diacylglycerol--glycerol-3-phosphate 3-phosphatidyltransferase synthesizes phosphatidylglycerophosphate (PGP). Sixth, phosphatidylglycerophosphatase and protein-tyrosine phosphatase dephosphorylates PGP to form phosphatidylglycerol (PG). Last, cardiolipin synthase catalyzes the synthesis of cardiolipin by transferring a phosphatidyl group from a second CDP-diacylglycerol to PG. It requires a divalent metal cation cofactor. Newly synthesized cardiolipins undergo remodeling, a process carried out by the enzyme tafazzin. A mutated tafazzin gene disrupts this post-synthetic remodeling and causes Barth syndrome (BTHS), an X-linked human disease (PMID: 16973164). BTHS patients seem to lack acyl specificity and consequently, many potential cardiolipin species can exist (PMID: 16226238).

Proteins
Phosphatidate cytidylyltransferase 2 (CDS2, O95674); Cardiolipin synthase (CRLS1, Q9UJA2); CDP-diacylglycerol--glycerol-3-phosphate 3-phosphatidyltransferase, mitochondrial (PGS1, Q32NB8); Glycerol-3-phosphate acyltransferase 1, mitochondrial (GPAM, Q9HCL2); Glycerol-3-phosphate dehydrogenase [NAD(+)], cytoplasmic (GPD1, P21695); Phosphatidylglycerophosphatase and protein-tyrosine phosphatase 1 (PTPMT1, Q8WUK0); 1-acyl-sn-glycerol-3-phosphate acyltransferase epsilon (AGPAT5, Q9NUQ2)

Metabolites
CDP-DG(i-12:0/i-18:0); CDP-DG(i-18:0/18:2(9Z,11Z)); CL(i-12:0/i-18:0/i-18:0/18:2(9Z,11Z)); Coenzyme A; Cytidine monophosphate; Cytidine triphosphate; Dihydroxyacetone phosphate; Glycerol 3-phosphate; Hydrogen Ion; Isododecanoyl-CoA; Isooctadecanoyl-CoA; LPA(i-12:0/0:0); NAD; NADH; PA(i-12:0/i-18:0); PG(i-12:0/i-18:0); PGP(i-12:0/i-18:0); Phosphate; Pyrophosphate; Water

Reactions
1. NADH + Dihydroxyacetone phosphate + Hydrogen Ion => NAD + Glycerol 3-phosphate; catalyst: Glycerol-3-phosphate dehydrogenase [NAD(+)], cytoplasmic (GPD1)
2. Isododecanoyl-CoA + Glycerol 3-phosphate => Coenzyme A + LPA(i-12:0/0:0); catalyst: Glycerol-3-phosphate acyltransferase 1, mitochondrial (GPAM)
3. LPA(i-12:0/0:0) + Isooctadecanoyl-CoA => Coenzyme A + PA(i-12:0/i-18:0); catalyst: 1-acyl-sn-glycerol-3-phosphate acyltransferase epsilon (AGPAT5)
4. Cytidine triphosphate + PA(i-12:0/i-18:0) => CDP-DG(i-12:0/i-18:0) + Pyrophosphate; catalyst: Phosphatidate cytidylyltransferase 2 (CDS2); EC 2.7.7.41
5. CDP-DG(i-12:0/i-18:0) + Glycerol 3-phosphate => Cytidine monophosphate + PGP(i-12:0/i-18:0); catalyst: CDP-diacylglycerol--glycerol-3-phosphate 3-phosphatidyltransferase, mitochondrial (PGS1); EC 2.7.8.5
6. Water + PGP(i-12:0/i-18:0) => PG(i-12:0/i-18:0) + Phosphate; catalyst: Phosphatidylglycerophosphatase and protein-tyrosine phosphatase 1 (PTPMT1)
7. PG(i-12:0/i-18:0) + CDP-DG(i-18:0/18:2(9Z,11Z)) => Cytidine monophosphate + CL(i-12:0/i-18:0/i-18:0/18:2(9Z,11Z)); catalyst: Cardiolipin synthase (CRLS1)

Linked pathways
Glycolysis via Dihydroxyacetone phosphate

References
PMID 16678169, PMID 21173190, PMID 22409430, PMID 18238778, PMID 16460752, PMID 24549054, PMID 7772607, PMID 14702039, PMID 17974005